One subsystem of KBase model GCF_000092225.1, a genome-scale metabolic model of Tsukamurella paurometabola DSM 20162: 4 reactions and 2 genes.
The model file names no subsystems; reactions are grouped by the subsystem or pathway that their identifiers have in BiGG, VMH, KEGG or MetaCyc, so a group may be only a fragment of its pathway.

- Succinyl-CoA + Naphthyl-2-methyl-succinic acid <-> Succinate + Naphthyl-2-methyl-succinyl-CoA in the cytosol. rxn04713 (EC 2.8.3.-), encoded by TPAU_RS14990. KEGG R06904.
- NADH + O2 + 2 H+ + 3-Methylsalicylate -> H2O + NAD + CO2 + 3-Methylcatechol in the cytosol. salicylate,NADH:oxygen oxidoreductase (1-hydroxylating,decarboxylating) (EC 1.14.13.1), encoded by TPAU_RS14825. KEGG R06915.
- NADH + O2 + 2 H+ + m-Cresotic acid -> H2O + NAD + CO2 + 4-Methylcatechol in the cytosol. salicylate,NADH:oxygen oxidoreductase (1-hydroxylating,decarboxylating) (EC 1.14.13.1), encoded by TPAU_RS14825. KEGG R06939.
- NADH + O2 + 2 H+ + 4-Hydroxymethylsalicylate -> H2O + NAD + CO2 + 4-Hydroxymethylcatechol in the cytosol. salicylate,NADH:oxygen oxidoreductase (1-hydroxylating,decarboxylating) (EC 1.14.13.1), encoded by TPAU_RS14825. KEGG R06936.

Genes: TPAU_RS14990, TPAU_RS14825

Subsystem: Naphthalene degradation